Purine metabolism in Lacticaseibacillus paracasei NRIC 0644
Subsystem of Lactobacillus paracasei NRIC 0644 (Tjmoutinho/Lactobacillus), a genome-scale metabolic model of Lacticaseibacillus paracasei NRIC 0644. It holds 52 reactions and 53 genes.
The model file names no subsystems; reactions are grouped by the subsystem or pathway that their identifiers have in BiGG, VMH, KEGG or MetaCyc, so a group may be only a fragment of its pathway.

reaction | equation | compartment | EC | gene rule | PMID
ATP phosphohydrolase (protein-secreting) | H2O + ATP => ADP + Phosphate + H+ | cytosol | 3.6.1.15, 3.6.1.3, 3.6.1.5 | 1435038_._3_._peg_._1964 or 1435038_._3_._peg_._3496 or 1435038_._3_._peg_._746 | -
guanosine-3',5'-bis(diphosphate) 3'-diphosphohydrolase | H2O + Guanosine 3',5'-bis(diphosphate) => PPi + GDP | cytosol | 3.1.7.2 | 1435038_._3_._peg_._2480 | -
ATP:AMP phosphotransferase | ATP + AMP + H+ <=> 2 ADP | cytosol | 2.7.4.3 | 1435038_._3_._peg_._4267 | -
2'-Deoxyguanosine 5'-triphosphate:oxydized-thioredoxin 2'-oxidoreductase | GTP + trdrd => H2O + dGTP + trdox | cytosol | 1.17.4.2 | 1435038_._3_._peg_._127 or 1435038_._3_._peg_._128 or 1435038_._3_._peg_._2288 or 1435038_._3_._peg_._542 | -
ATP:dGDP phosphotransferase | ATP + dGDP <=> ADP + dGTP | cytosol | 2.7.4.6 | 1435038_._3_._peg_._1268 | -
ATP:deoxyguanosine 5'-phosphotransferase | ATP + Deoxyguanosine <=> ADP + H+ + dGMP | cytosol | 2.7.1.113 | ((1435038_._3_._peg_._2768 or 1435038_._3_._peg_._704) and (1435038_._3_._peg_._2768 or 1435038_._3_._peg_._704)) or (1435038_._3_._peg_._2768 or 1435038_._3_._peg_._704) | -
ATP:(d)GMP phosphotransferase | ATP + H+ + dGMP <=> ADP + dGDP | cytosol | 2.7.4.12, 2.7.4.8 | 1435038_._3_._peg_._1757 or 1435038_._3_._peg_._1757 | -
5-phosphoribosylamine:diphosphate phospho-alpha-D-ribosyltransferase (glutamate-amidating) | H2O + L-Glutamine + PRPP => PPi + L-Glutamate + H+ + 5-Phosphoribosylamine | cytosol | 2.4.2.14 | 1435038_._3_._peg_._1536 or 1435038_._3_._peg_._2340 | -
5-Phospho-D-ribosylamine:glycine ligase (ADP-forming) | ATP + Glycine + 5-Phosphoribosylamine => ADP + Phosphate + H+ + GAR | cytosol | 6.3.4.13 | 1435038_._3_._peg_._1532 | -
10-Formyltetrahydrofolate:5'-phosphoribosylglycinamide formyltransferase | 10-Formyltetrahydrofolate + GAR <=> H+ + Tetrahydrofolate + N-Formyl-GAR | cytosol | 2.1.2.2 | (1435038_._3_._peg_._1534 or 1435038_._3_._peg_._495) or (1435038_._3_._peg_._1534 or 1435038_._3_._peg_._495) | -
10-Formyltetrahydrofolate:5'-phosphoribosyl-5-amino-4-imidazolecarboxamide formyltransferase | 10-Formyltetrahydrofolate + AICAR <=> Tetrahydrofolate + FAICAR | cytosol | 2.1.2.3 | 1435038_._3_._peg_._1533 and 1435038_._3_._peg_._1533 | -
IMP 1,2-hydrolase (decyclizing) | H2O + IMP <=> FAICAR | cytosol | 2.1.2.3, 3.5.4.10 | 1435038_._3_._peg_._1533 and 1435038_._3_._peg_._1533 | -
5'-Phosphoribosylformylglycinamide:L-glutamine amido-ligase (ADP-forming) | H2O + ATP + L-Glutamine + N-Formyl-GAR => ADP + Phosphate + L-Glutamate + H+ + 5'-Phosphoribosylformylglycinamidine | cytosol | 6.3.5.3 | 1435038_._3_._peg_._1537 and 1435038_._3_._peg_._1538 and 1435038_._3_._peg_._1539 | -
2-(Formamido)-N1-(5-phosphoribosyl)acetamidine cyclo-ligase (ADP-forming) | ATP + 5'-Phosphoribosylformylglycinamidine <=> ADP + Phosphate + H+ + AIR | cytosol | 6.3.3.1 | 1435038_._3_._peg_._1535 or 1435038_._3_._peg_._1535 | -
ATP:GDP phosphotransferase | ATP + GDP <=> ADP + GTP | cytosol | 2.7.4.6 | 1435038_._3_._peg_._1268 | -
guanosine:phosphate alpha-D-ribosyltransferase | Phosphate + Guanosine <=> Guanine + Ribose 1-phosphate | cytosol | 2.4.2.1, 2.4.2.15 | 1435038_._3_._peg_._205 or 1435038_._3_._peg_._3910 | -
GMP:diphosphate 5-phospho-alpha-D-ribosyltransferase | PRPP + Guanine => PPi + H+ + GMP | cytosol | 2.4.2.22, 2.4.2.7, 2.4.2.8 | 1435038_._3_._peg_._2027 | -
inosine-5'-phosphate:NADP+ oxidoreductase (aminating) | NADPH + 2 H+ + GMP => NADP + NH3 + IMP | cytosol | 1.6.6.8, 1.7.1.7 | 1435038_._3_._peg_._3177 | -
IMP:L-aspartate ligase (GDP-forming) | GTP + L-Aspartate + IMP => Phosphate + GDP + 2 H+ + Adenylosuccinate | cytosol | 6.3.4.4 | 1435038_._3_._peg_._2276 | -
N6-(1,2-dicarboxyethyl)AMP AMP-lyase (fumarate-forming) | Adenylosuccinate <=> AMP + Fumarate | cytosol | 4.3.2.2 | (1435038_._3_._peg_._2122 or 1435038_._3_._peg_._2895) or (1435038_._3_._peg_._2122 or 1435038_._3_._peg_._2895) | -
1-(5'-Phosphoribosyl)-5-amino-4-(N-succinocarboxamide)-imidazole AMP-lyase | SAICAR <=> H+ + Fumarate + AICAR | cytosol | 4.3.2.2 | (1435038_._3_._peg_._2122 or 1435038_._3_._peg_._2895) or (1435038_._3_._peg_._2122 or 1435038_._3_._peg_._2895) | -
IMP:NAD+ oxidoreductase | H2O + NAD + IMP <=> NADH + H+ + XMP | cytosol | 1.1.1.205 | 1435038_._3_._peg_._1815 or 1435038_._3_._peg_._2190 | -
ATP:GMP phosphotransferase | ATP + H+ + GMP <=> ADP + GDP | cytosol | 2.7.4.8 | 1435038_._3_._peg_._1757 or 1435038_._3_._peg_._1757 | -
Deoxyguanosine:orthophosphate ribosyltransferase | Phosphate + Deoxyguanosine <=> Guanine + deoxyribose-1-phosphate | cytosol | 2.4.2.1, 2.4.2.4 | 1435038_._3_._peg_._205 or 1435038_._3_._peg_._3910 | -
Guanine aminohydrolase | H2O + H+ + Guanine => NH3 + XAN | cytosol | 3.5.4.3 | 1435038_._3_._peg_._2911 or (1435038_._3_._peg_._3711 or 1435038_._3_._peg_._485) | -
XMP:pyrophosphate phosphoribosyltransferase | PRPP + XAN => PPi + H+ + XMP | cytosol | 2.4.2.22, 2.4.2.8 | 1435038_._3_._peg_._2027 or (1435038_._3_._peg_._2892 or 1435038_._3_._peg_._653) | -
Xanthosine:orthophosphate ribosyltransferase | Phosphate + Xanthosine <=> XAN + Ribose 1-phosphate | cytosol | 2.4.2.-, 2.4.2.1 | 1435038_._3_._peg_._205 or 1435038_._3_._peg_._3910 | -
inosine:phosphate alpha-D-ribosyltransferase | Phosphate + Inosine <=> HYXN + Ribose 1-phosphate | cytosol | 2.4.2.1, 2.4.2.15 | 1435038_._3_._peg_._205 or 1435038_._3_._peg_._3910 | -
IMP:diphosphate phospho-D-ribosyltransferase | PRPP + HYXN => PPi + H+ + IMP | cytosol | 2.4.2.8 | 1435038_._3_._peg_._2027 | -
Deoxyinosine:orthophosphate ribosyltransferase | Phosphate + Deoxyinosine <=> HYXN + deoxyribose-1-phosphate | cytosol | 2.4.2.1, 2.4.2.4 | 1435038_._3_._peg_._205 or 1435038_._3_._peg_._3910 | -
Deoxyadenosine:orthophosphate ribosyltransferase | Phosphate + Deoxyadenosine <=> Adenine + deoxyribose-1-phosphate | cytosol | 2.4.2.1 | 1435038_._3_._peg_._205 or 1435038_._3_._peg_._3910 | -
AMP:diphosphate phospho-D-ribosyltransferase | PRPP + Adenine => PPi + AMP + H+ | cytosol | 2.4.2.7, 2.4.2.8 | 1435038_._3_._peg_._3437 | -
Adenosine:phosphate alpha-D-ribosyltransferase | Phosphate + Adenosine <=> Adenine + Ribose 1-phosphate | cytosol | 2.4.2.1 | 1435038_._3_._peg_._205 or 1435038_._3_._peg_._3910 | -
urate-3-ribonucleoside:phosphate D-ribosyltransferase | Phosphate + Urate-3-ribonucleoside <=> Urate + Ribose 1-phosphate | cytosol | 2.4.2.16 | 1435038_._3_._peg_._1814 or 1435038_._3_._peg_._3712 | -
1-(5-Phosphoribosyl)-5-amino-4-carboxyimidazole:L-aspartate ligase (ADP-forming) | ATP + L-Aspartate + 5'-Phosphoribosyl-4-carboxy-5-aminoimidazole => ADP + Phosphate + H+ + SAICAR | cytosol | 6.3.2.6 | 1435038_._3_._peg_._1540 or 1435038_._3_._peg_._1535 | -
ATP:IDP phosphotransferase | ATP + IDP <=> ADP + ITP | cytosol | 2.7.4.6 | 1435038_._3_._peg_._1268 | -
ADPribose ribophosphohydrolase | H2O + ADPribose => AMP + 2 H+ + ribose-5-phosphate | cytosol | 3.6.1.-, 3.6.1.13, 3.6.1.21 | 1435038_._3_._peg_._2659 or 1435038_._3_._peg_._2725 | -
ATP:deoxyadenosine 5'-phosphotransferase | ATP + Deoxyadenosine <=> ADP + H+ + dAMP | cytosol | 2.7.1.76 | (1435038_._3_._peg_._2768 or 1435038_._3_._peg_._704) and (1435038_._3_._peg_._2768 or 1435038_._3_._peg_._704) | -
ATP:dAMP phosphotransferase | ATP + H+ + dAMP <=> ADP + dADP | cytosol | 2.7.4.11, 2.7.4.3 | 1435038_._3_._peg_._4267 | -
ATP:dADP phosphotransferase | ATP + dADP <=> ADP + dATP | cytosol | 2.7.4.6 | 1435038_._3_._peg_._1268 | -
2'-Deoxyadenosine 5'-diphosphate:oxidized-thioredoxin 2'-oxidoreductase | ADP + trdrd => H2O + dADP + trdox | cytosol | 1.17.4.1 | (1435038_._3_._peg_._2509 or 1435038_._3_._peg_._526) and 1435038_._3_._peg_._1259 and 1435038_._3_._peg_._2508 | -
ATP:GTP 3'-diphosphotransferase | ATP + GTP <=> AMP + 2 H+ + Guanosine 5'-triphosphate,3'-diphosphate | cytosol | 2.7.6.5 | 1435038_._3_._peg_._2480 or 1435038_._3_._peg_._3168 | -
ATP diphosphate-lyase (cyclizing; 3',5'-cyclic-AMP-forming) | ATP => PPi + H+ + cAMP | cytosol | 4.6.1.1 | (1435038_._3_._peg_._3167 or 1435038_._3_._peg_._455) or (1435038_._3_._peg_._3167 or 1435038_._3_._peg_._455) | -
2',3'-Cyclic AMP 3'-nucleotidohydrolase | H2O + 2',3'-Cyclic AMP => H+ + 3'-AMP | cytosol | 3.1.4.16 | 1435038_._3_._peg_._2577 | -
2',3'-Cyclic GMP 3'-nucleotidohydrolase | H2O + 2',3'-Cyclic GMP => H+ + Gp | cytosol | 3.1.4.16 | 1435038_._3_._peg_._2577 | -
ATP:adenosine 5'-phosphotransferase | ATP + Adenosine <=> ADP + AMP + H+ | cytosol | 2.7.1.20, 2.7.1.74 | 1435038_._3_._peg_._1642 | -
2'-Deoxyguanosine 5'-diphosphate:oxidized-thioredoxin 2'-oxidoreductase | GDP + trdrd => H2O + dGDP + trdox | cytosol | 1.17.4.1 | (1435038_._3_._peg_._2509 or 1435038_._3_._peg_._526) and 1435038_._3_._peg_._1259 and 1435038_._3_._peg_._2508 | -
5-Hydroxyisourate amidohydrolase | H2O + 5-Hydroxyisourate => H+ + 5-Hydroxy-2-oxo-4-ureido-2,5-dihydro-1H-imidazole-5-carboxylate | cytosol | 3.5.2.17 | 1435038_._3_._peg_._2677 | -
rxn04457 | 5-Hydroxy-2-oxo-4-ureido-2,5-dihydro-1H-imidazole-5-carboxylate => CO2 + (R)-Allantoin | cytosol | - | - | -
Deoxyadenosine aminohydrolase | H2O + H+ + Deoxyadenosine => NH3 + Deoxyinosine | cytosol | 3.5.4.4 | 1435038_._3_._peg_._3711 or 1435038_._3_._peg_._485 | -
Adenosine aminohydrolase | H2O + H+ + Adenosine => NH3 + Inosine | cytosol | 3.5.4.4 | 1435038_._3_._peg_._3711 or 1435038_._3_._peg_._485 | -
2'-Deoxyadenosine 5'-triphosphate:oxydized-thioredoxin 2'-oxidoreductase | ATP + trdrd => H2O + dATP + trdox | cytosol | 1.17.4.2 | 1435038_._3_._peg_._127 or 1435038_._3_._peg_._128 or 1435038_._3_._peg_._2288 or 1435038_._3_._peg_._542 | -

Genes: 1435038_._3_._peg_._2027, 1435038_._3_._peg_._1964, 1435038_._3_._peg_._3496, 1435038_._3_._peg_._746, 1435038_._3_._peg_._205, 1435038_._3_._peg_._3910, 1435038_._3_._peg_._2122, 1435038_._3_._peg_._2895, 1435038_._3_._peg_._2480, 1435038_._3_._peg_._3177, 1435038_._3_._peg_._4267, 1435038_._3_._peg_._127, 1435038_._3_._peg_._128, 1435038_._3_._peg_._2288, 1435038_._3_._peg_._542, 1435038_._3_._peg_._2768, 1435038_._3_._peg_._704, 1435038_._3_._peg_._3437, 1435038_._3_._peg_._1536, 1435038_._3_._peg_._2340, 1435038_._3_._peg_._1268, 1435038_._3_._peg_._2276, 1435038_._3_._peg_._1757, 1435038_._3_._peg_._1540, 1435038_._3_._peg_._1535, 1435038_._3_._peg_._2892, 1435038_._3_._peg_._653, 1435038_._3_._peg_._1533, 1435038_._3_._peg_._2659, 1435038_._3_._peg_._2725, 1435038_._3_._peg_._1532, 1435038_._3_._peg_._1814, 1435038_._3_._peg_._3712, 1435038_._3_._peg_._2509, 1435038_._3_._peg_._526, 1435038_._3_._peg_._1259, 1435038_._3_._peg_._2508, 1435038_._3_._peg_._3168, 1435038_._3_._peg_._3167, 1435038_._3_._peg_._455, 1435038_._3_._peg_._2577, 1435038_._3_._peg_._1815, 1435038_._3_._peg_._2190, 1435038_._3_._peg_._1537, 1435038_._3_._peg_._1538, 1435038_._3_._peg_._1539, 1435038_._3_._peg_._1642, 1435038_._3_._peg_._2677, 1435038_._3_._peg_._2911, 1435038_._3_._peg_._3711, 1435038_._3_._peg_._485, 1435038_._3_._peg_._1534, 1435038_._3_._peg_._495